One subsystem of ecHuman-GEM-isozyme (HanhanXioyoge/ECOMAP), a genome-scale metabolic model of Homo sapiens: 7881 reactions and 648 genes (part 21 of 34).
The model file names no subsystems; reactions are grouped by the subsystem or pathway that their identifiers have in BiGG, VMH, KEGG or MetaCyc, so a group may be only a fragment of its pathway.

4733. MAR08867
   D-xylose [cytosol] ⇌ D-xylose [extracellular]
   Genes: SLC2A3

4734. MAR07253
   xylitol [cytosol] ⇌ xylitol [extracellular]

4735. MAR07257
   dolichyl-phosphate [endoplasmic reticulum] → dolichyl-phosphate [cytosol]

4736. MAR07272
   dolichyl-phosphate-D-mannose [cytosol] → dolichyl-phosphate-D-mannose [endoplasmic reticulum]

4737. MAR07273
   G00006 [cytosol] → G00006 [endoplasmic reticulum]

4738. MAR07283
   [protein]-L-asparagine [cytosol] ⇌ [protein]-L-asparagine [lysosome]

4739. MAR07284
   [protein]-L-asparagine [lysosome] ⇌ [protein]-L-asparagine [endoplasmic reticulum]

4740. MAR07294
   glucosyl-(alpha-D-mannosyl)6-beta-D-mannosyl-diacetylchitobiosyl-L-asparagine (protein) [endoplasmic reticulum] → glucosyl-(alpha-D-mannosyl)6-beta-D-mannosyl-diacetylchitobiosyl-L-asparagine (protein) [Golgi apparatus]

4741. MAR07295
   (alpha-D-Glucosyl)3-(alpha-D-mannosyl)8-beta-D-mannosyl-diacetylchitobiosyl-L-asparagine (protein) [endoplasmic reticulum] → (alpha-D-Glucosyl)3-(alpha-D-mannosyl)8-beta-D-mannosyl-diacetylchitobiosyl-L-asparagine (protein) [Golgi apparatus]

4742. MAR07296
   (alpha-D-Glucosyl)2-(alpha-D-mannosyl)8-beta-D-mannosyl-diacetylchitobiosyl-L-asparagine (protein) [endoplasmic reticulum] → (alpha-D-Glucosyl)2-(alpha-D-mannosyl)8-beta-D-mannosyl-diacetylchitobiosyl-L-asparagine (protein) [Golgi apparatus]

4743. MAR07297
   (alpha-D-Glucosyl)-(alpha-D-mannosyl)8-beta-D-mannosyl-diacetylchitobiosyl-L-asparagine (protein) [endoplasmic reticulum] → (alpha-D-Glucosyl)-(alpha-D-mannosyl)8-beta-D-mannosyl-diacetylchitobiosyl-L-asparagine (protein) [Golgi apparatus]

4744. MAR07298
   glucosyl-(alpha-D-mannosyl)7-beta-D-mannosyl-diacetylchitobiosyl-L-asparagine, isoform B (protein) [endoplasmic reticulum] → glucosyl-(alpha-D-mannosyl)7-beta-D-mannosyl-diacetylchitobiosyl-L-asparagine, isoform B (protein) [Golgi apparatus]

4745. MAR07299
   glucosyl-(alpha-D-mannosyl)7-beta-D-mannosyl-diacetylchitobiosyl-L-asparagine, isoform C (protein) [endoplasmic reticulum] → glucosyl-(alpha-D-mannosyl)7-beta-D-mannosyl-diacetylchitobiosyl-L-asparagine, isoform C (protein) [Golgi apparatus]

4746. MAR07300
   (alpha-D-mannosyl)7-beta-D-mannosyl-diacetylchitobiosyl-L-asparagine, isoform B (protein) [endoplasmic reticulum] → (alpha-D-mannosyl)7-beta-D-mannosyl-diacetylchitobiosyl-L-asparagine, isoform B (protein) [Golgi apparatus]

4747. MAR07307
   (alpha-D-mannosyl)8-beta-D-mannosyl-diacetylchitobiosyl-L-asparagine (protein) [endoplasmic reticulum] → (alpha-D-mannosyl)8-beta-D-mannosyl-diacetylchitobiosyl-L-asparagine (protein) [Golgi apparatus]

4748. MAR07330
   G00022 [Golgi apparatus] → G00022 [extracellular]

4749. MAR07372
   keratan sulfate I [Golgi apparatus] → keratan sulfate I [extracellular]

4750. MAR07374
   keratan sulfate I [extracellular] → keratan sulfate I [lysosome]

4751. MAR07430
   mannose [lysosome] → mannose [cytosol]

4752. MAR04973
   mannose [cytosol] ⇌ mannose [extracellular]
   Genes: SLC2A3 or SLC2A1 or SLC2A2

4753. MAR04975
   mannose [extracellular] + Na+ [extracellular] → mannose [cytosol] + Na+ [cytosol]
   Genes: SLC5A9

4754. MAR07431
   [protein]-L-serine [cytosol] ⇌ [protein]-L-serine [Golgi apparatus]

4755. MAR07437
   sialyl-Tn antigen [Golgi apparatus] → sialyl-Tn antigen [cytosol]

4756. MAR07184
   sialyl-Tn antigen [cytosol] ⇌ sialyl-Tn antigen [extracellular]

4757. MAR07453
   keratan sulfate II (core 2-linked) [Golgi apparatus] → keratan sulfate II (core 2-linked) [extracellular]

4758. MAR07454
   keratan sulfate II (core 2-linked) [extracellular] → keratan sulfate II (core 2-linked) [lysosome]

4759. MAR07482
   keratan sulfate II (core 4-linked) [Golgi apparatus] → keratan sulfate II (core 4-linked) [extracellular]

4760. MAR07483
   keratan sulfate II (core 4-linked) [extracellular] → keratan sulfate II (core 4-linked) [lysosome]

4761. MAR07499
   chondroitin sulfate A (GalNAc4S-GlcA) proteoglycan [Golgi apparatus] → chondroitin sulfate A (GalNAc4S-GlcA) proteoglycan [extracellular]
   Genes: SLC29A2

4762. MAR07500
   chondroitin sulfate A (GalNAc4S-GlcA) proteoglycan [extracellular] → chondroitin sulfate A (GalNAc4S-GlcA) proteoglycan [lysosome]

4763. MAR07511
   chondroitin sulfate B - dermatan sulfate (IdoA2S-GalNAc4S) proteoglycan [Golgi apparatus] → chondroitin sulfate B - dermatan sulfate (IdoA2S-GalNAc4S) proteoglycan [extracellular]

4764. MAR07512
   chondroitin sulfate B - dermatan sulfate (IdoA2S-GalNAc4S) proteoglycan [extracellular] → chondroitin sulfate B - dermatan sulfate (IdoA2S-GalNAc4S) proteoglycan [lysosome]

4765. MAR07523
   chondroitin sulfate C (GalNAc6S-GlcA) proteoglycan [Golgi apparatus] → chondroitin sulfate C (GalNAc6S-GlcA) proteoglycan [extracellular]

4766. MAR07524
   chondroitin sulfate C (GalNAc6S-GlcA) proteoglycan [extracellular] → chondroitin sulfate C (GalNAc6S-GlcA) proteoglycan [lysosome]

4767. MAR07539
   chondroitin sulfate D (GlcNAc6S-GlcA2S) proteoglycan [Golgi apparatus] → chondroitin sulfate D (GlcNAc6S-GlcA2S) proteoglycan [extracellular]

4768. MAR07540
   chondroitin sulfate D (GlcNAc6S-GlcA2S) proteoglycan [extracellular] → chondroitin sulfate D (GlcNAc6S-GlcA2S) proteoglycan [lysosome]

4769. MAR07555
   chondroitin sulfate E (GalNAc4,6diS-GlcA) proteoglycan [Golgi apparatus] → chondroitin sulfate E (GalNAc4,6diS-GlcA) proteoglycan [extracellular]

4770. MAR07556
   chondroitin sulfate E (GalNAc4,6diS-GlcA) proteoglycan [extracellular] → chondroitin sulfate E (GalNAc4,6diS-GlcA) proteoglycan [lysosome]

4771. MAR07579
   PA6 [Golgi apparatus] → PA6 [extracellular]

4772. MAR07581
   PA6 [extracellular] → PA6 [lysosome]

4773. MAR07583
   n2m2nmasn [Golgi apparatus] ⇌ n2m2nmasn [extracellular]

4774. MAR07584
   n2m2nmasn [extracellular] → n2m2nmasn [lysosome]

4775. MAR07590
   acylglycerone-phosphate [cytosol] ⇌ acylglycerone-phosphate [peroxisome]

4776. MAR07596
   alkyl-glycerone-3-phosphate [cytosol] ⇌ alkyl-glycerone-3-phosphate [peroxisome]

4777. MAR07608
   2-acetyl-1-alkyl-sn-glycero-3-phosphocholine [cytosol] ⇌ 2-acetyl-1-alkyl-sn-glycero-3-phosphocholine [extracellular]

4778. MAR07609
   1-organyl-2-lyso-sn-glycero-3-phosphocholine [cytosol] ⇌ 1-organyl-2-lyso-sn-glycero-3-phosphocholine [extracellular]

4779. MAR07634_EXP_1
   3 5-hydroxy-L-tryptophan [cytosol] + 2 ATP [cytosol] + 2 H2O [cytosol] → 3 5-hydroxy-L-tryptophan [extracellular] + 2 ADP [cytosol] + 2 H+ [cytosol] + 2 Pi [cytosol]
   Genes: SLC18A1

4780. MAR07634_EXP_2
   3 5-hydroxy-L-tryptophan [cytosol] + 2 ATP [cytosol] + 2 H2O [cytosol] → 3 5-hydroxy-L-tryptophan [extracellular] + 2 ADP [cytosol] + 2 H+ [cytosol] + 2 Pi [cytosol]
   Genes: SLC18A2

4781. MAR07635_EXP_1
   3 adrenaline [cytosol] + 2 ATP [cytosol] + 2 H2O [cytosol] → 2 ADP [cytosol] + 3 adrenaline [extracellular] + 2 H+ [cytosol] + 2 Pi [cytosol]
   Genes: SLC18A1

4782. MAR07635_EXP_2
   3 adrenaline [cytosol] + 2 ATP [cytosol] + 2 H2O [cytosol] → 2 ADP [cytosol] + 3 adrenaline [extracellular] + 2 H+ [cytosol] + 2 Pi [cytosol]
   Genes: SLC18A2

4783. MAR07638
   H+ [cytosol] → H+ [mitochondria]
   Genes: SLC25A14 or UCP1 or SLC25A27 or UCP3 or UCP2

4784. MAR07653
   5-pp-inspP5 [cytosol] ⇌ 5-pp-inspP5 [nucleus]

4785. Efflux of Alpha-Tocopherol into the Lyphatics in Chylomicrons
   alpha-tocopherol [cytosol] + ATP [cytosol] + H2O [cytosol] → ADP [cytosol] + alpha-tocopherol [extracellular] + H+ [cytosol] + Pi [cytosol]
   Genes: ABCA1

4786. MAR07660
   apoC-lys [cytosol] ⇌ apoC-lys [extracellular]

4787. MAR07664
   biocytin [cytosol] ⇌ biocytin [nucleus]

4788. MAR07679
   1-methylnicotinamide [cytosol] + ATP [cytosol] + H2O [cytosol] → 1-methylnicotinamide [extracellular] + ADP [cytosol] + H+ [cytosol] + Pi [cytosol]

4789. MAR09618
   1-methylnicotinamide [cytosol] ⇌ 1-methylnicotinamide [extracellular]
   Genes: SLC22A2 or SLC22A1

4790. MAR07690
   PNP [cytosol] ⇌ PNP [extracellular]

4791. MAR07691_EXP_1
   ATP [cytosol] + cAMP [cytosol] + H2O [cytosol] → ADP [cytosol] + cAMP [extracellular] + H+ [cytosol] + Pi [cytosol]
   Genes: ABCC5

4792. MAR07691_EXP_2
   ATP [cytosol] + cAMP [cytosol] + H2O [cytosol] → ADP [cytosol] + cAMP [extracellular] + H+ [cytosol] + Pi [cytosol]
   Genes: ABCC11

4793. MAR07691_EXP_3
   ATP [cytosol] + cAMP [cytosol] + H2O [cytosol] → ADP [cytosol] + cAMP [extracellular] + H+ [cytosol] + Pi [cytosol]
   Genes: ABCC4

4794. MAR07692_EXP_1
   ATP [cytosol] + cGMP [cytosol] + H2O [cytosol] → ADP [cytosol] + cGMP [extracellular] + H+ [cytosol] + Pi [cytosol]
   Genes: ABCC5

4795. MAR07692_EXP_2
   ATP [cytosol] + cGMP [cytosol] + H2O [cytosol] → ADP [cytosol] + cGMP [extracellular] + H+ [cytosol] + Pi [cytosol]
   Genes: ABCC11

4796. MAR07692_EXP_3
   ATP [cytosol] + cGMP [cytosol] + H2O [cytosol] → ADP [cytosol] + cGMP [extracellular] + H+ [cytosol] + Pi [cytosol]
   Genes: ABCC4

4797. MAR07707
   glyoxalate [cytosol] ⇌ glyoxalate [peroxisome]

4798. MAR07708
   glyoxalate [cytosol] ⇌ glyoxalate [mitochondria]

4799. MAR07711
   AMP [cytosol] ⇌ AMP [lysosome]

4800. MAR07712
   AMP [cytosol] ⇌ AMP [nucleus]

4801. MAR07720
   CMP [cytosol] ⇌ CMP [lysosome]

4802. MAR07724
   dTMP [cytosol] ⇌ dTMP [lysosome]

4803. MAR07730
   CoA [cytosol] ⇌ CoA [lysosome]

4804. MAR07732
   dephospho-CoA [cytosol] ⇌ dephospho-CoA [lysosome]

4805. MAR07735
   heme [cytosol] ⇌ heme [extracellular]
   Genes: SLC46A1

4806. MAR07743
   GDP [cytosol] + H+ [cytosol] → GDP [Golgi apparatus] + H+ [Golgi apparatus]
   Genes: KPNA6 or XPO7 or XPO6

4807. (reversible)
   GDP [Golgi apparatus] + H+ [Golgi apparatus] → GDP [cytosol] + H+ [cytosol]
   Genes: KPNA6 or XPO7 or XPO6

4808. Transport of 3Aib_D into Mitochondria
   D-3-amino-isobutanoate [cytosol] ⇌ D-3-amino-isobutanoate [mitochondria]

4809. MAR07757
   H+ [inner mitochondria] + succinyl-CoA [cytosol] → H+ [mitochondria] + succinyl-CoA [mitochondria]
   Genes: DBI

4810. MAR07762
   H2O2 [cytosol] ⇌ H2O2 [lysosome]

4811. MAR07763
   H2O2 [cytosol] ⇌ H2O2 [nucleus]

4812. MAR07764
   Pi [cytosol] ⇌ Pi [nucleus]

4813. MAR07765
   SAM [cytosol] ⇌ SAM [nucleus]

4814. MAR07766
   SAM [cytosol] ⇌ SAM [endoplasmic reticulum]

4815. MAR07767
   SAH [cytosol] ⇌ SAH [nucleus]

4816. MAR07768
   SAH [cytosol] ⇌ SAH [endoplasmic reticulum]

4817. MAR07769
   SAH [cytosol] + SAM [mitochondria] → SAH [mitochondria] + SAM [cytosol]
   Genes: SLC25A26

4818. (reversible)
   SAH [mitochondria] + SAM [cytosol] → SAH [cytosol] + SAM [mitochondria]
   Genes: SLC25A26

4819. MAR07771
   NAD+ [peroxisome] → NAD+ [cytosol]

4820. MAR07772
   NAD+ [endoplasmic reticulum] → NAD+ [cytosol]

4821. MAR07773
   NAD+ [cytosol] ⇌ NAD+ [nucleus]

4822. MAR07774
   NAD+ [cytosol] → NAD+ [extracellular]

4823. MAR07775
   NADH [cytosol] → NADH [peroxisome]

4824. MAR07776
   NADH [cytosol] → NADH [endoplasmic reticulum]

4825. MAR07777
   NADP+ [peroxisome] → NADP+ [cytosol]

4826. MAR07778
   NADP+ [endoplasmic reticulum] → NADP+ [cytosol]

4827. MAR07779
   NADPH [cytosol] → NADPH [peroxisome]

4828. MAR07780
   NADPH [cytosol] → NADPH [endoplasmic reticulum]

4829. MAR07781
   ADP [cytosol] → ADP [extracellular]

4830. MAR07782
   ADP [cytosol] ⇌ ADP [peroxisome]

4831. MAR07783
   AMP [cytosol] ⇌ AMP [peroxisome]

4832. MAR07784
   AMP [cytosol] ⇌ AMP [endoplasmic reticulum]

4833. MAR07785
   ATP [cytosol] ⇌ ATP [peroxisome]

4834. MAR07786
   ATP [cytosol] ⇌ ATP [nucleus]

4835. MAR07787
   CTP [cytosol] → CTP [extracellular]

4836. MAR07788
   FADH2 [cytosol] ⇌ FADH2 [peroxisome]

4837. MAR07789
   FADH2 [cytosol] → FADH2 [endoplasmic reticulum]

4838. MAR07790
   FAD [cytosol] ⇌ FAD [peroxisome]

4839. MAR07791
   FAD [endoplasmic reticulum] → FAD [cytosol]

4840. MAR07792
   GTP [cytosol] ⇌ GTP [nucleus]

4841. MAR07793
   H+ [cytosol] ⇌ H+ [Golgi apparatus]

4842. MAR07795
   ITP [cytosol] ⇌ ITP [nucleus]

4843. MAR07796
   UTP [cytosol] ⇌ UTP [nucleus]
   Genes: (NUP160 and NUP133 and NUP37 and NUP98 and NUP107 and NUP43 and NUP85) or NUP50 or NUP188 or NUP93 or NUP88 or NUP155 or NUP153 or NUP214 or NUP210 or NUP42 or NUP54 or NUP58 or NUP210L or RANBP2 or NUP205 or NUP35 or NUP62CL or NUP62

4844. MAR07798
   CO [cytosol] ⇌ CO [extracellular]

4845. MAR07799_EXP_1
   ATP [cytosol] + 3 H+ [cytosol] + H2O [cytosol] → ADP [cytosol] + 4 H+ [lysosome] + Pi [cytosol]
   Genes: ATP6V0A1

4846. MAR07799_EXP_10
   ATP [cytosol] + 3 H+ [cytosol] + H2O [cytosol] → ADP [cytosol] + 4 H+ [lysosome] + Pi [cytosol]
   Genes: ATP6V0C

4847. MAR07799_EXP_2
   ATP [cytosol] + 3 H+ [cytosol] + H2O [cytosol] → ADP [cytosol] + 4 H+ [lysosome] + Pi [cytosol]
   Genes: ATP6V1H

4848. MAR07799_EXP_3
   ATP [cytosol] + 3 H+ [cytosol] + H2O [cytosol] → ADP [cytosol] + 4 H+ [lysosome] + Pi [cytosol]
   Genes: ATP6AP1

4849. MAR07799_EXP_4
   ATP [cytosol] + 3 H+ [cytosol] + H2O [cytosol] → ADP [cytosol] + 4 H+ [lysosome] + Pi [cytosol]
   Genes: ATP6V0A4

4850. MAR07799_EXP_5
   ATP [cytosol] + 3 H+ [cytosol] + H2O [cytosol] → ADP [cytosol] + 4 H+ [lysosome] + Pi [cytosol]
   Genes: TCIRG1

4851. MAR07799_EXP_6
   ATP [cytosol] + 3 H+ [cytosol] + H2O [cytosol] → ADP [cytosol] + 4 H+ [lysosome] + Pi [cytosol]
   Genes: ATP6V0B

4852. MAR07799_EXP_7
   ATP [cytosol] + 3 H+ [cytosol] + H2O [cytosol] → ADP [cytosol] + 4 H+ [lysosome] + Pi [cytosol]
   Genes: ATP6V0D2

4853. MAR07799_EXP_8
   ATP [cytosol] + 3 H+ [cytosol] + H2O [cytosol] → ADP [cytosol] + 4 H+ [lysosome] + Pi [cytosol]
   Genes: ATP6V0D1

4854. MAR07799_EXP_9
   ATP [cytosol] + 3 H+ [cytosol] + H2O [cytosol] → ADP [cytosol] + 4 H+ [lysosome] + Pi [cytosol]
   Genes: ATP6V0A2

4855. Diffusion of S-Adenosyl-L-Homocysteine
   SAH [mitochondria] ⇌ SAH [cytosol]

4856. Transport of Q10
   ubiquinone [extracellular] ⇌ ubiquinone [cytosol]

4857. Transport of dATP into Mitochondria
   dATP [cytosol] → dATP [mitochondria]

4858. Transport of dCTP into Mitochondria
   dCTP [cytosol] → dCTP [mitochondria]

4859. MAR07833
   ATP [mitochondria] + dTTP [cytosol] → ATP [cytosol] + dTTP [mitochondria]
   Genes: SLC25A19

4860. MAR07834
   ADP [mitochondria] + dTTP [cytosol] → ADP [cytosol] + dTTP [mitochondria]
   Genes: SLC25A19

4861. MAR07845
   ADP [mitochondria] + dCTP [cytosol] → ADP [cytosol] + dCTP [mitochondria]
   Genes: SLC25A19

4862. MAR07846
   ATP [mitochondria] + dCTP [cytosol] → ATP [cytosol] + dCTP [mitochondria]
   Genes: SLC25A19

4863. MAR07855
   dITP [cytosol] ⇌ dITP [nucleus]

4864. MAR07857
   dTTP [cytosol] ⇌ dTTP [nucleus]

4865. MAR07860
   dCTP [cytosol] ⇌ dCTP [nucleus]

4866. MAR07861
   dATP [cytosol] ⇌ dATP [nucleus]

4867. MAR07862
   dGTP [cytosol] ⇌ dGTP [nucleus]

4868. MAR07877
   dIDP [cytosol] ⇌ dIDP [nucleus]

4869. MAR07896
   ethanolamine [cytosol] ⇌ ethanolamine [extracellular]

4870. MAR07898
   ITP [cytosol] ⇌ ITP [extracellular]

4871. MAR07900
   dITP [cytosol] ⇌ dITP [extracellular]

4872. MAR07904
   Na+ [extracellular] + selenate [extracellular] → Na+ [cytosol] + selenate [cytosol]
   Genes: SLC13A1

4873. MAR07905
   ADP-ribose [cytosol] ⇌ ADP-ribose [extracellular]
   Genes: CD38

4874. MAR07906
   dihydroneopterin [cytosol] ⇌ dihydroneopterin [extracellular]

4875. MAR07907
   de-Fuc form of [extracellular] → de-Fuc form of [lysosome]

4876. MAR07914
   10-formyl-THF-glu(5) [mitochondria] → 10-formyl-THF-glu(5) [cytosol]

4877. MAR07915
   10-formyl-THF-glu(5) [cytosol] → 10-formyl-THF-glu(5) [lysosome]

4878. MAR07917
   10-formyl-THF-glu(6) [mitochondria] → 10-formyl-THF-glu(6) [cytosol]

4879. MAR07918
   10-formyl-THF-glu(6) [cytosol] → 10-formyl-THF-glu(6) [lysosome]

4880. MAR07923
   10-formyl-THF-glu(7) [mitochondria] → 10-formyl-THF-glu(7) [cytosol]

4881. MAR07924
   10-formyl-THF-glu(7) [cytosol] → 10-formyl-THF-glu(7) [lysosome]

4882. Transport of dGTP into Mitochondria
   dGTP [cytosol] → dGTP [mitochondria]

4883. MAR07927
   10-formyl-THF [cytosol] ⇌ 10-formyl-THF [lysosome]

4884. MAR07929
   11-deoxycortisol [cytosol] ⇌ 11-deoxycortisol [endoplasmic reticulum]

4885. MAR07933
   11-deoxycorticosterone [cytosol] ⇌ 11-deoxycorticosterone [endoplasmic reticulum]

4886. MAR07947
   pregnenolone sulfate [cytosol] ⇌ pregnenolone sulfate [endoplasmic reticulum]

4887. MAR07949
   cholesterol-sulfate [cytosol] ⇌ cholesterol-sulfate [endoplasmic reticulum]

4888. MAR07953
   dehydroepiandrosterone [cytosol] ⇌ dehydroepiandrosterone [endoplasmic reticulum]

4889. MAR07956
   testosterone [cytosol] ⇌ testosterone [endoplasmic reticulum]

4890. MAR07960
   6beta-hydroxytestosterone [cytosol] ⇌ 6beta-hydroxytestosterone [endoplasmic reticulum]

4891. MAR07961
   6beta-hydroxytestosterone [cytosol] ⇌ 6beta-hydroxytestosterone [extracellular]

4892. MAR07963
   estrone-glucuronide [cytosol] ⇌ estrone-glucuronide [endoplasmic reticulum]

4893. MAR07964
   ATP [cytosol] + estrone-glucuronide [cytosol] + H2O [cytosol] → ADP [cytosol] + estrone-glucuronide [extracellular] + H+ [cytosol] + Pi [cytosol]
   Genes: ABCC3

4894. MAR07966
   androsterone-glucuronide [cytosol] ⇌ androsterone-glucuronide [endoplasmic reticulum]

4895. MAR07967
   androsterone-glucuronide [cytosol] + ATP [cytosol] + H2O [cytosol] → ADP [cytosol] + androsterone-glucuronide [extracellular] + H+ [cytosol] + Pi [cytosol]
   Genes: ABCC1

4896. MAR07969
   estradiol-17beta [cytosol] ⇌ estradiol-17beta [endoplasmic reticulum]

4897. MAR07975
   5alpha-dihydrotestosterone-sulfate [cytosol] ⇌ 5alpha-dihydrotestosterone-sulfate [extracellular]

4898. MAR07979
   testosterone sulfate [cytosol] ⇌ testosterone sulfate [extracellular]

4899. MAR07981
   etiocholan-3alpha-ol-17-one 3-glucuronide [cytosol] ⇌ etiocholan-3alpha-ol-17-one 3-glucuronide [endoplasmic reticulum]

4900. MAR07982
   ATP [cytosol] + etiocholan-3alpha-ol-17-one 3-glucuronide [cytosol] + H2O [cytosol] → ADP [cytosol] + etiocholan-3alpha-ol-17-one 3-glucuronide [extracellular] + H+ [cytosol] + Pi [cytosol]
   Genes: ABCC1

4901. MAR07983
   estriol [cytosol] ⇌ estriol [endoplasmic reticulum]

4902. MAR07985
   16-glucuronide-estriol [cytosol] ⇌ 16-glucuronide-estriol [endoplasmic reticulum]

4903. MAR07986
   16-glucuronide-estriol [cytosol] + ATP [cytosol] + H2O [cytosol] → 16-glucuronide-estriol [extracellular] + ADP [cytosol] + H+ [cytosol] + Pi [cytosol]
   Genes: ABCC1

4904. MAR07988
   5-alpha-dihydrotestosterone [cytosol] ⇌ 5-alpha-dihydrotestosterone [endoplasmic reticulum]

4905. MAR07989
   5alpha-dihydrotestosterone-glucuronide [cytosol] ⇌ 5alpha-dihydrotestosterone-glucuronide [endoplasmic reticulum]

4906. MAR07990
   5alpha-dihydrotestosterone-glucuronide [cytosol] + ATP [cytosol] + H2O [cytosol] → 5alpha-dihydrotestosterone-glucuronide [extracellular] + ADP [cytosol] + H+ [cytosol] + Pi [cytosol]
   Genes: ABCC1

4907. MAR07994
   vitamin D2 [cytosol] ⇌ vitamin D2 [extracellular]

4908. MAR07995
   vitamin D2 [cytosol] ⇌ vitamin D2 [mitochondria]

4909. MAR07997
   25-hydroxyvitamin D2 [cytosol] ⇌ 25-hydroxyvitamin D2 [extracellular]

4910. MAR07998
   25-hydroxyvitamin D2 [cytosol] ⇌ 25-hydroxyvitamin D2 [mitochondria]

4911. MAR08000
   (24R)-24,25-dihydroxycalciol [mitochondria] → (24R)-24,25-dihydroxycalciol [cytosol]

4912. MAR08007
   (24R)-24,25-dihydroxycalciol [cytosol] → (24R)-24,25-dihydroxycalciol [extracellular]

4913. MAR08001
   24R,25-dihyoxyvitamin D2 [mitochondria] → 24R,25-dihyoxyvitamin D2 [cytosol]

4914. MAR08002
   24R,25-dihyoxyvitamin D2 [cytosol] → 24R,25-dihyoxyvitamin D2 [extracellular]

4915. MAR08009
   calcidiol [cytosol] ⇌ calcidiol [mitochondria]

4916. MAR08010
   calcidiol [cytosol] ⇌ calcidiol [extracellular]

4917. MAR08020
   1-piperideine-6-carboxylate [cytosol] ⇌ 1-piperideine-6-carboxylate [peroxisome]

4918. MAR08023
   [protein]-L-lysine [cytosol] ⇌ [protein]-L-lysine [extracellular]

4919. Peptide (Lysine) Nuclear Transport via Diffusion, EC 3.1.4.17
   [protein]-L-lysine [extracellular] ⇌ [protein]-L-lysine [nucleus]

4920. MAR08024
   [protein]-L-lysine [cytosol] ⇌ [protein]-L-lysine [nucleus]

4921. MAR08028
   [protein]-N6,N6,N6-trimethyl-L-lysine [nucleus] → [protein]-N6,N6,N6-trimethyl-L-lysine [endoplasmic reticulum]

4922. MAR08030
   N6,N6,N6-trimethyl-L-lysine [endoplasmic reticulum] → N6,N6,N6-trimethyl-L-lysine [cytosol]

4923. Transport of N6, N6, N6-Trimethyl-L-Lysine, Diffusion
   N6,N6,N6-trimethyl-L-lysine [cytosol] ⇌ N6,N6,N6-trimethyl-L-lysine [extracellular]

4924. MAR08031
   debrisoquin [cytosol] ⇌ debrisoquin [extracellular]
   Genes: SLC22A2

4925. MAR08033
   4-hydroxy-debrisoquine [cytosol] ⇌ 4-hydroxy-debrisoquine [extracellular]

4926. MAR08035
   4-nitrocatechol [cytosol] ⇌ 4-nitrocatechol [extracellular]

4927. MAR08039
   coumarin [cytosol] ⇌ coumarin [extracellular]

4928. MAR08041
   umbelliferone [cytosol] ⇌ umbelliferone [extracellular]

4929. MAR08042
   antipyrine [cytosol] ⇌ antipyrine [extracellular]

4930. MAR08044
   edaravone [cytosol] ⇌ edaravone [extracellular]

4931. MAR08045
   omeprazole [cytosol] ⇌ omeprazole [extracellular]

4932. MAR08047
   5-hydroxy-omeprazole [cytosol] ⇌ 5-hydroxy-omeprazole [extracellular]

4933. MAR08048
   paclitaxel [cytosol] ⇌ paclitaxel [extracellular]

4934. MAR08050
   6-hydroxypaclitaxel [cytosol] ⇌ 6-hydroxypaclitaxel [extracellular]

4935. MAR08051
   tolbutamide [cytosol] ⇌ tolbutamide [extracellular]

4936. MAR08053
   4-hydroxy-tolbutamide [cytosol] ⇌ 4-hydroxy-tolbutamide [extracellular]

4937. MAR08054
   nifedipine [cytosol] ⇌ nifedipine [extracellular]

4938. MAR08056
   hydroxy-nifedipine [cytosol] ⇌ hydroxy-nifedipine [extracellular]

4939. MAR08057
   ebastine [cytosol] ⇌ ebastine [extracellular]

4940. MAR08058
   ebastine [cytosol] ⇌ ebastine [endoplasmic reticulum]

4941. MAR08060
   hydroxylated-ebastine [cytosol] ⇌ hydroxylated-ebastine [endoplasmic reticulum]

4942. MAR08061
   hydroxylated-ebastine [cytosol] ⇌ hydroxylated-ebastine [extracellular]

4943. MAR08070
   (S)-3-sulfolactate [mitochondria] → (S)-3-sulfolactate [cytosol]

4944. MAR08071
   (S)-3-sulfolactate [cytosol] → (S)-3-sulfolactate [extracellular]

4945. MAR08073
   deoxyribose [cytosol] ⇌ deoxyribose [extracellular]

4946. MAR08079
   2-methylcitrate [cytosol] ⇌ 2-methylcitrate [extracellular]

4947. MAR08080
   3,4-dihydroxyphenylethyleneglycol [cytosol] ⇌ 3,4-dihydroxyphenylethyleneglycol [extracellular]

4948. MAR08082
   cGMP [cytosol] ⇌ cGMP [nucleus]

4949. MAR08084
   cGMP [cytosol] ⇌ cGMP [Golgi apparatus]

4950. MAR08086
   cAMP [cytosol] ⇌ cAMP [Golgi apparatus]

4951. MAR08089
   L-3-amino-isobutanoate [mitochondria] → L-3-amino-isobutanoate [cytosol]
   Genes: ABAT

4952. MAR08090
   L-3-amino-isobutanoate [cytosol] → L-3-amino-isobutanoate [extracellular]

4953. 3-Amino-Isobutyrate Transport, Sodium Symport
   L-3-amino-isobutanoate [extracellular] + 2 Na+ [extracellular] → L-3-amino-isobutanoate [cytosol] + 2 Na+ [cytosol]

4954. 3-Amino-Isobutyrate Transport, Sodium Symport (reversible)
   L-3-amino-isobutanoate [cytosol] + 2 Na+ [cytosol] → L-3-amino-isobutanoate [extracellular] + 2 Na+ [extracellular]

4955. 3-Amino-Isobutyrate Transport, Proton Symport
   H+ [extracellular] + L-3-amino-isobutanoate [extracellular] → H+ [cytosol] + L-3-amino-isobutanoate [cytosol]

4956. 3-Amino-Isobutyrate Transport, Proton Symport (reversible)
   H+ [cytosol] + L-3-amino-isobutanoate [cytosol] → H+ [extracellular] + L-3-amino-isobutanoate [extracellular]

4957. MAR08095
   norepinephrine sulfate [cytosol] → norepinephrine sulfate [extracellular]

4958. MAR08101
   4-nitrophenyl-sulfate [cytosol] ⇌ 4-nitrophenyl-sulfate [extracellular]

4959. MAR08103
   4-pyridoxate [cytosol] + ATP [cytosol] + H2O [cytosol] → 4-pyridoxate [extracellular] + ADP [cytosol] + H+ [cytosol] + Pi [cytosol]

4960. MAR08104
   5-alpha-dihydrotestosterone [cytosol] ⇌ 5-alpha-dihydrotestosterone [extracellular]

4961. Transport of Dihydroxyacetone Phosphate into Cytosol
   DHAP [mitochondria] → DHAP [cytosol]

4962. MAR04393
   DHAP [cytosol] ⇌ DHAP [peroxisome]

4963. Transport of Dihydroxyacetone Phosphate
   DHAP [extracellular] ⇌ DHAP [cytosol]

4964. MAR08118
   pentaglutamyl-folate(DHF) [cytosol] → pentaglutamyl-folate(DHF) [lysosome]

4965. MAR08120
   pentaglutamyl-folate(THF) [mitochondria] → pentaglutamyl-folate(THF) [cytosol]

4966. MAR08119
   pentaglutamyl-folate(THF) [cytosol] → pentaglutamyl-folate(THF) [lysosome]

4967. MAR08122
   hexaglutamyl-folate(DHF) [mitochondria] → hexaglutamyl-folate(DHF) [cytosol]

4968. MAR08121
   hexaglutamyl-folate(DHF) [cytosol] → hexaglutamyl-folate(DHF) [lysosome]

4969. MAR08124
   hexaglutamyl-folate(THF) [mitochondria] → hexaglutamyl-folate(THF) [cytosol]

4970. MAR08123
   hexaglutamyl-folate(THF) [cytosol] → hexaglutamyl-folate(THF) [lysosome]

4971. MAR08126
   heptaglutamyl-folate(DHF) [mitochondria] → heptaglutamyl-folate(DHF) [cytosol]

4972. MAR08125
   heptaglutamyl-folate(DHF) [cytosol] → heptaglutamyl-folate(DHF) [lysosome]

4973. MAR08128
   heptaglutamyl-folate(THF) [mitochondria] → heptaglutamyl-folate(THF) [cytosol]

4974. MAR08127
   heptaglutamyl-folate(THF) [cytosol] → heptaglutamyl-folate(THF) [lysosome]

4975. MAR08131
   dihydrofolate [cytosol] ⇌ dihydrofolate [lysosome]

4976. MAR08153
   gal-glcnac-gal-globoside [cytosol] ⇌ gal-glcnac-gal-globoside [Golgi apparatus]

4977. MAR08154
   gal-glcnac-gal-globoside [cytosol] ⇌ gal-glcnac-gal-globoside [extracellular]

4978. MAR08157
   sialyl(1,3)-sialyl(2,6)-galactosylgloboside [cytosol] ⇌ sialyl(1,3)-sialyl(2,6)-galactosylgloboside [Golgi apparatus]

4979. MAR08158
   sialyl(1,3)-sialyl(2,6)-galactosylgloboside [cytosol] ⇌ sialyl(1,3)-sialyl(2,6)-galactosylgloboside [extracellular]

4980. MAR08160
   sialyl(2,3)-sialyl(2,6)-galactosylgloboside [cytosol] ⇌ sialyl(2,3)-sialyl(2,6)-galactosylgloboside [Golgi apparatus]

4981. MAR08161
   sialyl(2,3)-sialyl(2,6)-galactosylgloboside [cytosol] ⇌ sialyl(2,3)-sialyl(2,6)-galactosylgloboside [extracellular]

4982. MAR08163
   disialylgalactosylgloboside [cytosol] ⇌ disialylgalactosylgloboside [Golgi apparatus]

4983. MAR08164
   disialylgalactosylgloboside [cytosol] ⇌ disialylgalactosylgloboside [extracellular]

4984. MAR08195
   beta-GalNAc-globoside [cytosol] ⇌ beta-GalNAc-globoside [Golgi apparatus]

4985. MAR08196
   beta-GalNAc-globoside [cytosol] ⇌ beta-GalNAc-globoside [lysosome]

4986. MAR08199
   alpha-GalNAc-globoside [cytosol] ⇌ alpha-GalNAc-globoside [Golgi apparatus]

4987. MAR08200
   alpha-GalNAc-globoside [cytosol] ⇌ alpha-GalNAc-globoside [lysosome]

4988. MAR08203
   globoside [cytosol] ⇌ globoside [lysosome]

4989. MAR08205
   D-galactosyl-N-acylsphingosine [cytosol] ⇌ D-galactosyl-N-acylsphingosine [Golgi apparatus]

4990. MAR08207
   sulfatide galactocerebroside [cytosol] ⇌ sulfatide galactocerebroside [Golgi apparatus]

4991. MAR08208
   sulfatide galactocerebroside [cytosol] ⇌ sulfatide galactocerebroside [lysosome]

4992. MAR08213
   digalactosylceramidesulfate [cytosol] ⇌ digalactosylceramidesulfate [Golgi apparatus]

4993. MAR08214
   digalactosylceramidesulfate [cytosol] ⇌ digalactosylceramidesulfate [extracellular]

4994. MAR08215
   digalactosylceramide [cytosol] ⇌ digalactosylceramide [Golgi apparatus]

4995. MAR08216
   digalactosylceramide [cytosol] ⇌ digalactosylceramide [lysosome]

4996. MAR08222
   fucosyl-galactosylgloboside [cytosol] ⇌ fucosyl-galactosylgloboside [Golgi apparatus]

4997. MAR08223
   fucosyl-galactosylgloboside [cytosol] ⇌ fucosyl-galactosylgloboside [extracellular]

4998. MAR08225
   acetyl-CoA [cytosol] ⇌ acetyl-CoA [Golgi apparatus]
   Genes: SLC33A1

4999. MAR08229
   9-O-acetylated-GD3 [cytosol] ⇌ 9-O-acetylated-GD3 [extracellular]

5000. MAR08230
   9-O-acetylated-GD3 [cytosol] ⇌ 9-O-acetylated-GD3 [Golgi apparatus]

5001. MAR08231
   9-O-acetylated-GT3 [cytosol] ⇌ 9-O-acetylated-GT3 [extracellular]

5002. MAR08232
   9-O-acetylated-GT3 [cytosol] ⇌ 9-O-acetylated-GT3 [Golgi apparatus]

5003. MAR08234
   sphingosine-1-phosphate [cytosol] ⇌ sphingosine-1-phosphate [endoplasmic reticulum]

5004. MAR08236
   sphingosine [cytosol] ⇌ sphingosine [endoplasmic reticulum]

5005. MAR08239
   sphinganine-1-phosphate [cytosol] ⇌ sphinganine-1-phosphate [endoplasmic reticulum]

5006. MAR08240
   sphinganine-1-phosphate [cytosol] ⇌ sphinganine-1-phosphate [extracellular]

5007. MAR08241
   SM pool [cytosol] ⇌ SM pool [Golgi apparatus]

5008. Vesicle Transport of Sphingomyelin from Golgi to Extracellular
   SM pool [Golgi apparatus] → SM pool [extracellular]

5009. Endocytosis of Sphingomyelin
   ATP [lysosome] + H2O [lysosome] + SM pool [extracellular] → ADP [lysosome] + H+ [lysosome] + Pi [lysosome] + SM pool [lysosome]

5010. MAR08247
   sphingosylphosphorylcholine [cytosol] ⇌ sphingosylphosphorylcholine [extracellular]

5011. MAR08252
   galgalgalthcrm heparan sulfate [cytosol] ⇌ galgalgalthcrm heparan sulfate [Golgi apparatus]

5012. MAR08253
   galgalgalthcrm heparan sulfate [cytosol] ⇌ galgalgalthcrm heparan sulfate [extracellular]

5013. MAR08265
   fucacgalfucgalacglcgalgluside heparan sulfate [cytosol] ⇌ fucacgalfucgalacglcgalgluside heparan sulfate [Golgi apparatus]

5014. MAR08266
   fucacgalfucgalacglcgalgluside heparan sulfate [cytosol] ⇌ fucacgalfucgalacglcgalgluside heparan sulfate [extracellular]

5015. MAR08269
   fucgalfucgalacglcgalgluside heparan sulfate [cytosol] ⇌ fucgalfucgalacglcgalgluside heparan sulfate [Golgi apparatus]

5016. MAR08270
   fucgalfucgalacglcgalgluside heparan sulfate [cytosol] ⇌ fucgalfucgalacglcgalgluside heparan sulfate [extracellular]

5017. MAR08272
   glycolipid [cytosol] ⇌ glycolipid [Golgi apparatus]

5018. MAR08273
   glycolipid [cytosol] ⇌ glycolipid [extracellular]

5019. MAR08282
   galfuc12gal14acglcgalgluside heparan sulfate [cytosol] ⇌ galfuc12gal14acglcgalgluside heparan sulfate [Golgi apparatus]

5020. MAR08283
   galfuc12gal14acglcgalgluside heparan sulfate [cytosol] ⇌ galfuc12gal14acglcgalgluside heparan sulfate [extracellular]

5021. MAR08289
   type III A glycolipid [cytosol] ⇌ type III A glycolipid [Golgi apparatus]

5022. MAR08290
   type III A glycolipid [cytosol] ⇌ type III A glycolipid [extracellular]

5023. MAR08296
   type [cytosol] ⇌ type [Golgi apparatus]

5024. MAR08297
   type [cytosol] ⇌ type [extracellular]

5025. MAR08299
   galfucgalacglcgal14acglcgalgluside heparan sulfate [cytosol] ⇌ galfucgalacglcgal14acglcgalgluside heparan sulfate [Golgi apparatus]

5026. Blood Group Intracellular Transport, EC 3.2.1.23
   galfucgalacglcgal14acglcgalgluside heparan sulfate [Golgi apparatus] → G00083 [cytosol]

5027. Blood Group Intracellular Transport (reversible), EC 3.2.1.23
   G00083 [cytosol] → galfucgalacglcgal14acglcgalgluside heparan sulfate [Golgi apparatus]

5028. MAR09646
   G00083 [cytosol] ⇌ G00083 [extracellular]

5029. MAR08300
   galfucgalacglcgal14acglcgalgluside heparan sulfate [cytosol] ⇌ galfucgalacglcgal14acglcgalgluside heparan sulfate [extracellular]

5030. Transport of dTTP into Mitochondria
   dTTP [cytosol] → dTTP [mitochondria]

5031. MAR08303
   galgalfucfucgalacglcgalacglcgal14acglcgalgluside heparan sulfate [cytosol] ⇌ galgalfucfucgalacglcgalacglcgal14acglcgalgluside heparan sulfate [Golgi apparatus]

5032. MAR08304
   galgalfucfucgalacglcgalacglcgal14acglcgalgluside heparan sulfate [cytosol] ⇌ galgalfucfucgalacglcgalacglcgal14acglcgalgluside heparan sulfate [extracellular]

5033. MAR08310
   fucfucfucgalacglc13galacglcgal14acglcgalgluside heparan sulfate [cytosol] ⇌ fucfucfucgalacglc13galacglcgal14acglcgalgluside heparan sulfate [Golgi apparatus]

5034. MAR08311
   fucfucfucgalacglc13galacglcgal14acglcgalgluside heparan sulfate [cytosol] ⇌ fucfucfucgalacglc13galacglcgal14acglcgalgluside heparan sulfate [extracellular]

5035. MAR08312
   fucfuc132galacglcgal14acglcgalgluside heparan sulfate [cytosol] ⇌ fucfuc132galacglcgal14acglcgalgluside heparan sulfate [Golgi apparatus]

5036. MAR08313
   fucfuc132galacglcgal14acglcgalgluside heparan sulfate [cytosol] ⇌ fucfuc132galacglcgal14acglcgalgluside heparan sulfate [extracellular]

5037. MAR08314
   fucfucfucgalacglcgal14acglcgalgluside heparan sulfate [cytosol] ⇌ fucfucfucgalacglcgal14acglcgalgluside heparan sulfate [Golgi apparatus]

5038. MAR08315
   fucfucfucgalacglcgal14acglcgalgluside heparan sulfate [cytosol] ⇌ fucfucfucgalacglcgal14acglcgalgluside heparan sulfate [extracellular]

5039. MAR08320
   IV3Neu5Ac,III4Fuc-Lc4Cer [cytosol] ⇌ IV3Neu5Ac,III4Fuc-Lc4Cer [Golgi apparatus]

5040. MAR08321
   IV3Neu5Ac,III4Fuc-Lc4Cer [cytosol] ⇌ IV3Neu5Ac,III4Fuc-Lc4Cer [extracellular]

5041. MAR08323
   lacto-N-fucopentaosyl-III-ceramide [cytosol] ⇌ lacto-N-fucopentaosyl-III-ceramide [Golgi apparatus]

5042. MAR08324
   lacto-N-fucopentaosyl-III-ceramide [cytosol] ⇌ lacto-N-fucopentaosyl-III-ceramide [extracellular]

5043. MAR08328
   3,8-LD1 [cytosol] ⇌ 3,8-LD1 [Golgi apparatus]

5044. MAR08329
   3,8-LD1 [cytosol] ⇌ 3,8-LD1 [extracellular]

5045. MAR08335
   III3Fuc-nLc6Cer [cytosol] ⇌ III3Fuc-nLc6Cer [Golgi apparatus]

5046. MAR08336
   III3Fuc-nLc6Cer [cytosol] ⇌ III3Fuc-nLc6Cer [extracellular]

5047. MAR08338
   VI3NeuAc-nLc6Cer [cytosol] ⇌ VI3NeuAc-nLc6Cer [Golgi apparatus]

5048. MAR08339
   VI3NeuAc-nLc6Cer [cytosol] ⇌ VI3NeuAc-nLc6Cer [extracellular]

5049. MAR08340
   L-arabinose [cytosol] ⇌ L-arabinose [extracellular]

5050. MAR08343
   L-arabitol [cytosol] → L-arabitol [extracellular]

5051. MAR08347
   L-gulono-1,4-lactone [cytosol] → L-gulono-1,4-lactone [endoplasmic reticulum]

5052. MAR08350
   D-glucurono-6,3-lactone [cytosol] ⇌ D-glucurono-6,3-lactone [endoplasmic reticulum]

5053. MAR08351
   L-gulonate [endoplasmic reticulum] → L-gulonate [cytosol]

5054. MAR08356
   acetaldehyde [cytosol] ⇌ acetaldehyde [mitochondria]

5055. MAR08358
   acetaldehyde [cytosol] ⇌ acetaldehyde [endoplasmic reticulum]

5056. MAR08359
   acetaldehyde [cytosol] ⇌ acetaldehyde [peroxisome]

5057. MAR08370
   N-acetylgalactosamine [lysosome] → N-acetylgalactosamine [cytosol]

5058. MAR08193
   N-acetylgalactosamine [cytosol] ⇌ N-acetylgalactosamine [Golgi apparatus]

5059. N-Acetylgalactosamine Export
   N-acetylgalactosamine [cytosol] → N-acetylgalactosamine [extracellular]

5060. MAR08374
   chitin-component [cytosol] ⇌ chitin-component [extracellular]

5061. MAR08382
   glucosaminyl-acylphosphatidylinositol [cytosol] → glucosaminyl-acylphosphatidylinositol [endoplasmic reticulum]

5062. MAR08408
   H2O2 [cytosol] ⇌ H2O2 [extracellular]

5063. MAR08411
   O2- [cytosol] ⇌ O2- [mitochondria]

5064. MAR08412
   O2- [cytosol] ⇌ O2- [nucleus]

5065. MAR08414
   O2- [cytosol] ⇌ O2- [peroxisome]

5066. MAR08430
   creatine-phosphate [mitochondria] → creatine-phosphate [cytosol]

5067. Transport of Creatine Phosphate, Extracellular (Assumed Diffusion)
   creatine-phosphate [cytosol] ⇌ creatine-phosphate [extracellular]

5068. MAR08505
   lactaldehyde [cytosol] ⇌ lactaldehyde [mitochondria]

5069. MAR08510
   (R)-S-lactoylglutathione [cytosol] ⇌ (R)-S-lactoylglutathione [mitochondria]

5070. MAR08520
   1-alkyl-2-lysoglycerol-3-phosphocholine [cytosol] ⇌ 1-alkyl-2-lysoglycerol-3-phosphocholine [extracellular]

5071. MAR08536
   tyramine-O-sulfate [cytosol] → tyramine-O-sulfate [extracellular]

5072. MAR08562
   indole-3-acetaldehyde [cytosol] ⇌ indole-3-acetaldehyde [mitochondria]

5073. MAR08567
   maltodecaose [cytosol] ⇌ maltodecaose [extracellular]

5074. MAR08586
   maltose [cytosol] ⇌ maltose [extracellular]
   Genes: SLC2A3

5075. MAR08588
   maltose [cytosol] ⇌ maltose [lysosome]

5076. MAR08590
   maltotriose [cytosol] ⇌ maltotriose [lysosome]

5077. MAR08593
   androsterone [cytosol] ⇌ androsterone [extracellular]

5078. MAR08594
   androsterone [cytosol] ⇌ androsterone [endoplasmic reticulum]

5079. MAR08595
   limonene [cytosol] ⇌ limonene [extracellular]

5080. MAR08597
   (-)-trans-carveol [cytosol] ⇌ (-)-trans-carveol [extracellular]

5081. MAR08599
   perillyl alcohol [cytosol] ⇌ perillyl alcohol [extracellular]

5082. MAR08600
   (+)-alpha-pinene [cytosol] ⇌ (+)-alpha-pinene [extracellular]

5083. MAR08602
   alpha-pinene-oxide [cytosol] ⇌ alpha-pinene-oxide [extracellular]

5084. MAR08612
   aquacob(III)alamin [extracellular] → aquacob(III)alamin [cytosol]

5085. MAR08614
   cob(II)alamin [cytosol] → cob(II)alamin [mitochondria]
   Genes: MMAA

5086. MAR08627
   N-acetyl-L-aspartate [mitochondria] → N-acetyl-L-aspartate [cytosol]

5087. Transport of N-Acetyl-L-Aspartate
   3 Na+ [cytosol] + N-acetyl-L-aspartate [cytosol] → 3 Na+ [extracellular] + N-acetyl-L-aspartate [extracellular]

5088. Transport of N-Acetyl-L-Aspartate (reversible)
   3 Na+ [extracellular] + N-acetyl-L-aspartate [extracellular] → 3 Na+ [cytosol] + N-acetyl-L-aspartate [cytosol]

5089. MAR08636
   cytosine [cytosol] ⇌ cytosine [extracellular]
   Genes: SLC29A2

5090. MAR08673
   CO2 [cytosol] ⇌ CO2 [Golgi apparatus]

5091. MAR08678
   cortisol [cytosol] ⇌ cortisol [extracellular]

5092. MAR08679
   corticosterone [cytosol] ⇌ corticosterone [extracellular]

5093. MAR08680
   corticosterone [cytosol] ⇌ corticosterone [mitochondria]

5094. MAR08686
   3-mercaptolactate-cysteine-disulfide [cytosol] → 3-mercaptolactate-cysteine-disulfide [extracellular]

5095. MAR08696
   beta-carotene [cytosol] ⇌ beta-carotene [extracellular]

5096. MAR08715
   retinoyl-glucuronide [endoplasmic reticulum] → retinoyl-glucuronide [cytosol]

5097. MAR08714
   retinoyl-glucuronide [cytosol] → retinoyl-glucuronide [extracellular]

5098. MAR08716
   13-cis-retinoate [cytosol] → 13-cis-retinoate [endoplasmic reticulum]

5099. MAR08719
   13-cis-retinoyl-glucuronide [endoplasmic reticulum] → 13-cis-retinoyl-glucuronide [cytosol]

5100. MAR08718
   13-cis-retinoyl-glucuronide [cytosol] → 13-cis-retinoyl-glucuronide [extracellular]

5101. MAR08723
   dopamine-3-O-sulfate [cytosol] → dopamine-3-O-sulfate [extracellular]

5102. MAR08731
   sarcosine [cytosol] ⇌ sarcosine [mitochondria]

5103. MAR08732
   3 Na+ [extracellular] + selenate [extracellular] → 3 Na+ [cytosol] + selenate [cytosol]
   Genes: SLC13A1

5104. MAR08753
   methanol [cytosol] ⇌ methanol [lysosome]

5105. MAR08754
   hypoxanthine [cytosol] → hypoxanthine [peroxisome]

5106. MAR08756
   ethanol [cytosol] ⇌ ethanol [peroxisome]

Subsystem: Transport